A KEGG organism pathway
Organism: Streptococcus didelphis (Prokaryotes > Bacteria > Bacilli > Streptococcus)
Derived from the reference map by orthology, which does not show that the pathway is active here.
Only part of this genome's gene assignments is listed here.

[Reaction sequence 1]
1. L-Serine => O-Acetyl-L-serine. L-Serine + Acetyl-CoA <=> O-Acetyl-L-serine + CoA (R00586, EC 2.3.1.30). Catalysed by serine O-acetyltransferase: cysE (N1495_00760).
2. O-Acetyl-L-serine + Hydrogen sulfide => L-Cysteine. O-Acetyl-L-serine + Hydrogen sulfide <=> L-Cysteine + Acetate (R00897, EC 2.5.1.47). Catalysed by cysteine synthase: cysK (N1495_07885).

[Reaction sequence 2 (genes listed for only part of it)]
1. alpha-D-Glucose => alpha-D-Glucose 6-phosphate. Reaction R01786 or R02189 or R09085.
2. alpha-D-Glucose 6-phosphate <=> D-Fructose 6-phosphate. Reaction R13199.
3. D-Fructose 6-phosphate => D-Fructose 1,6-bisphosphate. ATP + D-Fructose 6-phosphate <=> ADP + D-Fructose 1,6-bisphosphate (R00756, EC 2.7.1.11). Catalysed by 6-phosphofructokinase 1: pfkA (N1495_04895).
4. D-Fructose 1,6-bisphosphate <=> Glycerone phosphate + D-Glyceraldehyde 3-phosphate (R01068, EC 4.1.2.13). Catalysed by fructose-bisphosphate aldolase, class II: N1495_00270.
5. Glycerone phosphate <=> D-Glyceraldehyde 3-phosphate. D-Glyceraldehyde 3-phosphate <=> Glycerone phosphate (R01015, EC 5.3.1.1). Catalysed by triosephosphate isomerase (TIM): tpiA (N1495_06565).
6. D-Glyceraldehyde 3-phosphate <=> 3-Phospho-D-glyceroyl phosphate. D-Glyceraldehyde 3-phosphate + Orthophosphate + NAD+ <=> 3-Phospho-D-glyceroyl phosphate + NADH + H+ (R01061, EC 1.2.1.12). Catalysed by glyceraldehyde 3-phosphate dehydrogenase (phosphorylating): gap (N1495_01820).
7. 3-Phospho-D-glyceroyl phosphate <=> 3-Phospho-D-glycerate. Reaction R01512.
8. 3-Phospho-D-glycerate <=> 2-Phospho-D-glycerate. 2-Phospho-D-glycerate <=> 3-Phospho-D-glycerate (R01518, EC 5.4.2.11). Catalysed by 2,3-bisphosphoglycerate-dependent phosphoglycerate mutase: N1495_03700.
9. 2-Phospho-D-glycerate <=> Phosphoenolpyruvate. 2-Phospho-D-glycerate <=> Phosphoenolpyruvate + H2O (R00658, EC 4.2.1.11). Catalysed by enolase 1/2/3: eno (N1495_06340).
10. Phosphoenolpyruvate => Pyruvate. ATP + Pyruvate <=> ADP + Phosphoenolpyruvate (R00200, EC 2.7.1.40). Catalysed by pyruvate kinase: pyk (N1495_04900).

[Reaction sequence 3 (genes listed for only part of it)]
1. D-Fructose 6-phosphate + D-Glyceraldehyde 3-phosphate <=> D-Erythrose 4-phosphate + D-Xylulose 5-phosphate (R01067, EC 2.2.1.1). Catalysed by transketolase: tkt (N1495_08100).
2. D-Erythrose 4-phosphate + D-Fructose 6-phosphate <=> Sedoheptulose 7-phosphate + D-Glyceraldehyde 3-phosphate. Reaction R08575.
3. Sedoheptulose 7-phosphate + D-Glyceraldehyde 3-phosphate <=> D-Ribose 5-phosphate + D-Xylulose 5-phosphate (R01641, EC 2.2.1.1). Catalysed by transketolase: tkt.
4. D-Xylulose 5-phosphate <=> D-Ribulose 5-phosphate. Reaction R01529.
5. D-Ribulose 5-phosphate <=> D-Ribose 5-phosphate. D-Ribose 5-phosphate <=> D-Ribulose 5-phosphate (R01056, EC 5.3.1.6). Catalysed by ribose 5-phosphate isomerase A: rpiA (N1495_04640).

[Further reactions]
* Acetyl-CoA => Malonyl-CoA. ATP + Acetyl-CoA + HCO3- <=> ADP + Orthophosphate + Malonyl-CoA (R00742, EC 6.4.1.2). Catalysed by acetyl-CoA carboxylase, biotin carboxylase subunit: accC (N1495_08370); acetyl-CoA carboxylase carboxyl transferase subunit alpha: N1495_08360; acetyl-CoA carboxylase biotin carboxyl carrier protein: accB (N1495_08380).
* D-Erythrose 4-phosphate + Glycerone phosphate => Sedoheptulose 1,7-bisphosphate. Sedoheptulose 1,7-bisphosphate <=> Glycerone phosphate + D-Erythrose 4-phosphate (R01829, EC 4.1.2.13). Catalysed by fructose-bisphosphate aldolase, class II: N1495_00270.
* Hydrogen peroxide => Oxygen. 2 Hydrogen peroxide <=> Oxygen + 2 H2O (R00009, EC 1.11.1.6). Catalysed by catalase: N1495_02405.
* Glycine => Ammonia. Glycine + Tetrahydrofolate + NAD+ <=> 5,10-Methylenetetrahydrofolate + Ammonia + CO2 + NADH + H+ (R01221, EC 1.4.1.27). Catalysed by dihydrolipoyl dehydrogenase: lpdA (N1495_00245), lpdA (N1495_04455).
* Acetyl phosphate <=> Acetyl-CoA. Acetyl-CoA + Orthophosphate <=> CoA + Acetyl phosphate (R00230, EC 2.3.1.8). Catalysed by phosphate acetyltransferase: pta (N1495_05495).
* Dihydrolipoylprotein => Lipoylprotein. Dihydrolipoylprotein + NAD+ <=> Lipoylprotein + NADH + H+ (R03815, EC 1.8.1.4). Catalysed by dihydrolipoyl dehydrogenase: lpdA.
* D-Ribose 5-phosphate <=> 5-Phospho-alpha-D-ribose 1-diphosphate. ATP + D-Ribose 5-phosphate <=> AMP + 5-Phospho-alpha-D-ribose 1-diphosphate (R01049, EC 2.7.6.1). Catalysed by ribose-phosphate pyrophosphokinase: N1495_05520.
* Pyruvate => Acetyl-CoA. Pyruvate + CoA + NAD+ <=> Acetyl-CoA + CO2 + NADH + H+ (R00209, EC 1.2.1.104). Catalysed by dihydrolipoyl dehydrogenase: lpdA.
* 2-Oxoglutarate => Succinyl-CoA. 2-Oxoglutarate + CoA + NAD+ <=> Succinyl-CoA + CO2 + NADH + H+ (R08549, EC 1.2.1.105). Catalysed by dihydrolipoyl dehydrogenase: lpdA.
* L-Serine => Ammonia + Pyruvate. L-Serine <=> Pyruvate + Ammonia (R00220, EC 4.3.1.17). Catalysed by L-serine dehydratase: sdaAB (N1495_02765), sdaAA (N1495_02770).

This pathway is Carbon metabolism - Streptococcus didelphis.
KEGG pathway sdid01200
Class: Pathway map

[Modules complete in this genome]
* Cysteine biosynthesis, serine => cysteine (M00021)
* PRPP biosynthesis, ribose-5P => PRPP (M00005)
* Phosphate acetyltransferase-acetate kinase pathway, acetyl-CoA => acetate (M00579)
